Reference model ecol: Histidine Metabolism
Organism: Escherichia coli str. K-12 substr. MG1655
10 reactions and 9 genes.
The model file names no subsystems; reactions are grouped by the subsystem or pathway that their identifiers have in BiGG, VMH, KEGG or MetaCyc, so a group may be only a fragment of its pathway.

1. phosphoribosylpyrophosphate synthetase, EC 2.7.6.1
   ATP + alpha-D-Ribose 5-phosphate ⇌ AMP + H+ + 5-Phospho-alpha-D-ribose 1-diphosphate  (cytoplasm)
   Genes: prs [b1207]

2. ATP phosphoribosyltransferase, EC 2.4.2.17
   ATP + 5-Phospho-alpha-D-ribose 1-diphosphate → Diphosphate + 1-(5-Phosphoribosyl)-ATP  (cytoplasm)
   Genes: hisG [b2019]

3. phosphoribosyl-ATP pyrophosphatase, EC 3.6.1.31
   H2O + 1-(5-Phosphoribosyl)-ATP → H+ + Diphosphate + 1-(5-Phosphoribosyl)-AMP  (cytoplasm)
   Genes: hisI [b2026]

4. phosphoribosyl-AMP cyclohydrolase, EC 3.5.4.19
   H2O + 1-(5-Phosphoribosyl)-AMP → 1-(5-Phosphoribosyl)-5-[(5-phosphoribosylamino)methylideneamino]imidazole-4-carboxamide  (cytoplasm)
   Genes: hisI [b2026]

5. 1-(5-phosphoribosyl)-5-[(5-phosphoribosylamino)methylideneamino)imidazole-4-carboxamide isomerase, EC 5.3.1.16
   1-(5-Phosphoribosyl)-5-[(5-phosphoribosylamino)methylideneamino]imidazole-4-carboxamide ⇌ 5-[(5-phospho-1-deoxyribulos-1-ylamino)methylideneamino]-1-(5-phosphoribosyl)imidazole-4-carboxamide  (cytoplasm)
   Genes: hisA [b2024]

6. Imidazole-glycerol-3-phosphate synthase, EC 2.4.2.-, 4.1.3.-, 4.3.2.
   L-Glutamine + 5-[(5-phospho-1-deoxyribulos-1-ylamino)methylideneamino]-1-(5-phosphoribosyl)imidazole-4-carboxamide → 5-Amino-1-(5-Phospho-D-ribosyl)imidazole-4-carboxamide + D-erythro-1-(Imidazol-4-yl)glycerol 3-phosphate + L-Glutamate + H+  (cytoplasm)
   Genes: hisH [b2023] and hisF [b2025]

7. imidazoleglycerol-phosphate dehydratase, EC 4.2.1.19
   D-erythro-1-(Imidazol-4-yl)glycerol 3-phosphate → H2O + 3-(Imidazol-4-yl)-2-oxopropyl phosphate  (cytoplasm)
   Genes: hisB [b2022]

8. histidinol-phosphate transaminase, EC 2.6.1.9
   L-Glutamate + 3-(Imidazol-4-yl)-2-oxopropyl phosphate → 2-Oxoglutarate + L-Histidinol phosphate  (cytoplasm)
   Genes: hisC [b2021]

9. histidinol-phosphatase, EC 3.1.3.15
   H2O + L-Histidinol phosphate → L-Histidinol + Phosphate  (cytoplasm)
   Genes: hisB [b2022]

10. histidinol dehydrogenase, EC 1.1.1.23
   H2O + L-Histidinol + 2 NAD+ → 3 H+ + L-Histidine + 2 NADH  (cytoplasm)
   Genes: hisD [b2020]